Sulfur metabolism in Clostridium botulinum NCTC 2916
Subsystem of AGORA2 Clostridium botulinum NCTC 2916, a genome-scale metabolic model of Clostridium botulinum NCTC 2916, version 2.01. It holds 5 reactions and 17 genes.

- S-Alkyl-L-cysteine S-oxide <-> 2-aminoacrylic acid + Alkyl sulfenate in the cytosol. S-Alkyl-L-cysteine S-oxide alkyl-sulfenate-lyase, encoded by WP_003356362.1 or CBN_RS13055 or WP_003358801.1.
- Acetoacetate + Coenzyme M + NADP+ <-> CO2 + NADPH + 2-(2-Oxopropylthio)ethanesulfonate in the cytosol. 2-mercaptoethanesulfonate,acetoacetate:NADP+ oxidoreductase, encoded by WP_003356930.1 or WP_003356269.1.
- H2O + S-Methyl-3-phospho-1-thio-D-glycerate <-> H+ + S-Methyl-1-thio-D-glycerate + phosphate in the cytosol. S-Methyl-3-phospho-1-thio-D-glycerate phosphohydrolase, encoded by CBN_RS07265 or CBN_RS09185.
- H+ + NADPH + Oxidized thioredoxin <-> NADP+ + Reduced thioredoxin in the cytosol. Thioredoxin reductase (EC 1.8.1.9), encoded by WP_003357673.1 or CBN_RS06190 or CBN_RS07160 or CBN_RS06165.
- 2 Reduced glutathione + thiosulfate(2-) <-> Oxidized glutathione + Hydrogen sulfide + Sulfite in the cytosol. Thiosulfate thiol sulfurtransferase, encoded by CBN_RS05790 or CBN_RS15305 or CBN_RS01545 or WP_003359382.1 or CBN_RS18155 or WP_003356492.1.